SRR9220342.asm1 (Gibbons-Lab/2021_microbiome_course_data): Nucleotide Salvage Pathway
Organism: an organism or community that the file does not name
150 reactions and 125 genes.
The model file names no subsystems; reactions are grouped by the subsystem or pathway that their identifiers have in BiGG, VMH, KEGG or MetaCyc, so a group may be only a fragment of its pathway.

1. 2',3'-cyclic-nucleotide phosphodiesterase (UMP) (periplasm) (23PDE2pp), EC 3.1.4.16
   2',3'-Cyclic UMP + H2O → 3 UMP + H+  (periplasm)
   Genes: k141_52_85

2. 3'-nucleotidase (UMP) (periplasm) (3NTD2pp), EC 3.1.3.6
   3 UMP + H2O → Phosphate + Uridine  (periplasm)
   Genes: k141_103_73 or k141_52_85

3. 2',3'-cyclic-nucleotide phosphodiesterase (CMP) (periplasm) (23PDE4pp), EC 3.1.4.16
   2',3'-Cyclic CMP + H2O → 3 CMP + H+  (periplasm)
   Genes: k141_52_85

4. 3'-nucleotidase (CMP) (periplasm) (3NTD4pp), EC 3.1.3.6
   3 CMP + H2O → Cytidine + Phosphate  (periplasm)
   Genes: k141_103_73 or k141_233_29 or k141_52_85

5. 2',3'-cyclic-nucleotide phosphodiesterase (AMP) (periplasm) (23PDE7pp), EC 3.1.4.16
   2',3'-Cyclic AMP + H2O → 3 AMP + H+  (periplasm)
   Genes: k141_52_85

6. 3'-nucleotidase (AMP) (periplasm) (3NTD7pp), EC 3.1.3.6
   3 AMP + H2O → Adenosine + Phosphate  (periplasm)
   Genes: k141_103_73 or k141_233_29 or k141_52_85

7. 2',3'-cyclic-nucleotide phosphodiesterase (GMP) (periplasm) (23PDE9pp), EC 3.1.4.16
   2',3'-Cyclic GMP + H2O → Guanosine 3 phosphate + H+  (periplasm)
   Genes: k141_52_85

8. 3'-nucleotidase (GMP) (periplasm) (3NTD9pp), EC 3.1.3.6
   Guanosine 3 phosphate + H2O → Guanosine + Phosphate  (periplasm)
   Genes: k141_103_73 or k141_52_85

9. Adenylate kinase (ADK1), EC 2.7.4.3
   AMP + ATP ⇌ 2 ADP  (cytosol)
   Genes: k141_34_19

10. Adentylate kinase (GTP) (ADK3), EC 2.7.4.10, 2.7.4.4
   AMP + GTP ⇌ ADP + GDP  (cytosol)
   Genes: k141_34_19

11. Adenylate cyclase (ADNCYC), EC 4.6.1.1
   ATP → CAMP + Diphosphate  (cytosol)
   Genes: k141_109_33 or k141_195_39

12. 3',5'-cyclic-nucleotide phosphodiesterase (PDE1), EC 3.1.4.17, 3.1.4.53
   CAMP + H2O → AMP + H+  (cytosol)
   Genes: k141_31_37 or k141_32_81 or k141_33_34

13. AMP nucleosidase (AMPN), EC 3.2.2.4
   AMP + H2O → Adenine + Alpha-D-Ribose 5-phosphate  (cytosol)
   Genes: k141_67_22

14. Adenine deaminase (ADD), EC 3.5.4.2
   Adenine + H2O + H+ → Hypoxanthine + Ammonium  (cytosol)
   Genes: k141_109_37

15. Hypoxanthine dehydrogenase (HXAND), EC 1.17.1.4
   H2O + Hypoxanthine + NAD+ → H+ + NADH + Xanthine  (cytosol)
   Genes: k141_61_16 or k141_61_22 or k141_61_7 or k141_61_8 or k141_61_9 or (k141_61_21 and k141_61_9) or (k141_61_7 and k141_61_8) or (k141_61_7 and k141_61_9) or (k141_61_7 and k141_61_8 and k141_61_9)

16. Purine-nucleoside phosphorylase (Xanthosine) (PUNP7), EC 2.4.2.-, 2.4.2.1
   Phosphate + Xanthosine ⇌ Alpha-D-Ribose 1-phosphate + Xanthine  (cytosol)
   Genes: k141_65_100 or k141_77_96

17. Purine-nucleoside phosphorylase (Adenosine) (PUNP1), EC 2.4.2.1
   Adenosine + Phosphate ⇌ Adenine + Alpha-D-Ribose 1-phosphate  (cytosol)
   Genes: k141_65_100 or k141_77_96

18. Adenine phosphoribosyltransferase (ADPT), EC 2.4.2.7, 2.4.2.8
   Adenine + 5-Phospho-alpha-D-ribose 1-diphosphate → AMP + Diphosphate  (cytosol)
   Genes: k141_34_24 or k141_77_240

19. Purine-nucleoside phosphorylase (Deoxyadenosine) (PUNP2), EC 2.4.2.1
   Deoxyadenosine + Phosphate ⇌ 2-Deoxy-D-ribose 1-phosphate + Adenine  (cytosol)
   Genes: k141_65_100 or k141_77_96

20. Deoxyuridine phosphorylase (DURIPP), EC 2.4.2.1, 2.4.2.2, 2.4.2.3, 2.4.2.4
   Deoxyuridine + Phosphate ⇌ 2-Deoxy-D-ribose 1-phosphate + Uracil  (cytosol)
   Genes: k141_105_3 or k141_65_100 or k141_77_94 or k141_77_96

21. Purine-nucleoside phosphorylase (Deoxyguanosine) (PUNP4), EC 2.4.2.1, 2.4.2.4
   Deoxyguanosine + Phosphate ⇌ 2-Deoxy-D-ribose 1-phosphate + Guanine  (cytosol)
   Genes: k141_65_100 or k141_77_96

22. Purine-nucleoside phosphorylase (Deoxyinosine) (PUNP6), EC 2.4.2.1, 2.4.2.4
   Deoxyinosine + Phosphate ⇌ 2-Deoxy-D-ribose 1-phosphate + Hypoxanthine  (cytosol)
   Genes: k141_65_100 or k141_77_96

23. Thymidine phosphorylase (TMDPP), EC 2.4.2.2, 2.4.2.4
   Phosphate + Thymidine ⇌ 2-Deoxy-D-ribose 1-phosphate + Thymine  (cytosol)
   Genes: k141_65_100 or k141_77_94

24. Hypoxanthine phosphoribosyltransferase (Hypoxanthine) (HXPRT), EC 2.4.2.8
   Hypoxanthine + 5-Phospho-alpha-D-ribose 1-diphosphate → IMP + Diphosphate  (cytosol)
   Genes: k141_200_30 or k141_77_240

25. 5'-nucleotidase (IMP) (NTD11), EC 3.1.3.5, 3.1.3.99
   H2O + IMP → Inosine + Phosphate  (cytosol)
   Genes: k141_124_57 or k141_148_79 or k141_233_29 or k141_34_13

26. Inosine hydrolase (INSH), EC 3.2.2.1, 3.2.2.2, 3.2.2.8
   H2O + Inosine → Hypoxanthine + D-Ribose  (cytosol)
   Genes: k141_243_92 or k141_77_146 or k141_93_116

27. Purine-nucleoside phosphorylase (Inosine) (PUNP5), EC 2.4.2.1, 2.4.2.15
   Inosine + Phosphate ⇌ Hypoxanthine + Alpha-D-Ribose 1-phosphate  (cytosol)
   Genes: k141_65_100 or k141_77_96

28. Purine-nucleoside phosphorylase (Guanosine) (PUNP3), EC 2.4.2.1, 2.4.2.15
   Guanosine + Phosphate ⇌ Guanine + Alpha-D-Ribose 1-phosphate  (cytosol)
   Genes: k141_65_100 or k141_77_96

29. Guanine deaminase (GUAD), EC 3.5.4.3
   Guanine + H2O + H+ → Ammonium + Xanthine  (cytosol)
   Genes: k141_198_56 or k141_61_24

30. Xanthine dehydrogenase (XAND), EC 1.17.1.4
   H2O + NAD+ + Xanthine → H+ + NADH + Urate  (cytosol)
   Genes: k141_61_16 or k141_61_22 or k141_61_8 or k141_61_9 or (k141_61_21 and k141_61_9) or (k141_61_7 and k141_61_8) or (k141_61_7 and k141_61_9) or (k141_61_7 and k141_61_8 and k141_61_9)

31. Xanthine phosphoribosyltransferase (XPPT), EC 2.4.2.22, 2.4.2.8
   5-Phospho-alpha-D-ribose 1-diphosphate + Xanthine → Diphosphate + Xanthosine 5'-phosphate  (cytosol)
   Genes: k141_200_30 or k141_77_240

32. 5'-nucleotidase (XMP) (NTD10), EC 3.1.3.5
   H2O + Xanthosine 5'-phosphate → Phosphate + Xanthosine  (cytosol)
   Genes: k141_148_77 or k141_148_79 or k141_233_29 or k141_34_13 or k141_52_85

33. Xanthosine hydrolase (XTSNH), EC 3.2.2.1
   H2O + Xanthosine → D-Ribose + Xanthine  (cytosol)
   Genes: k141_243_92 or k141_77_146 or k141_93_116

34. Guanine phosphoribosyltransferase (GUAPRT), EC 2.4.2.22, 2.4.2.7, 2.4.2.8
   Guanine + 5-Phospho-alpha-D-ribose 1-diphosphate → GMP + Diphosphate  (cytosol)
   Genes: k141_200_30 or k141_34_24 or k141_77_240

35. Guanylate kinase (GMP:ATP) (GK1), EC 2.7.4.8
   ATP + GMP ⇌ ADP + GDP  (cytosol)
   Genes: k141_117_114

36. 5'-nucleotidase (GMP) (NTD9), EC 3.1.3.5
   GMP + H2O → Guanosine + Phosphate  (cytosol)
   Genes: k141_124_57 or k141_148_77 or k141_148_79 or k141_233_29 or k141_34_13 or k141_52_85 or k141_93_103

37. Guanosine kinase (GSNK), EC 2.7.1.73
   ATP + Guanosine → ADP + GMP + H+  (cytosol)
   Genes: k141_34_16

38. Pyrimidine-nucleoside phosphorylase (uracil) (PYNP2r), EC 2.4.2.2, 2.4.2.3
   Phosphate + Uridine ⇌ Alpha-D-Ribose 1-phosphate + Uracil  (cytosol)
   Genes: k141_105_3 or k141_77_94

39. Dihydrouracil dehydrogenase (NAD) (DURADx), EC 1.3.1.1
   5,6-dihydrouracil + NAD+ ⇌ H+ + NADH + Uracil  (cytosol)
   Genes: k141_243_108 or k141_243_109 or (k141_243_108 and k141_243_109)

40. Pyrimidine oxygenase (PYROX)
   H+ + NADH + O2 + Uracil → NAD+ + Ureidoacrylate peracid  (cytosol)
   Genes: k141_207_146 or (k141_207_141 and k141_207_146)

41. Peroxyureidoacrylate hydrolase (URACPAH), EC 3.5.1.110
   H2O + Ureidoacrylate peracid → Carbamate + H+ + Peroxyaminoacrylate  (cytosol)
   Genes: k141_207_142

42. Carbamate deaminase (CBMD), EC 3.5.1.110, 4.2.1.104
   Carbamate + 2 H+ → CO2 + Ammonium  (cytosol)
   Genes: none (spontaneous)

43. Peroxyaminoacrylate reductase (POAACR)
   NADH + Peroxyaminoacrylate → 3-Aminoacrylate + H2O + NAD+  (cytosol)
   Genes: k141_207_143

44. 3-aminoacrylate hydrolase (3AMACHYD), EC 3.5.1.-
   3-Aminoacrylate + H2O + H+ → Malonate semialdehyde + Ammonium  (cytosol)
   Genes: k141_207_144

45. Uracil phosphoribosyltransferase (UPPRT), EC 2.4.2.9
   5-Phospho-alpha-D-ribose 1-diphosphate + Uracil → Diphosphate + UMP  (cytosol)
   Genes: k141_65_12

46. 5'-nucleotidase (UMP) (NTD2), EC 3.1.3.5
   H2O + UMP → Phosphate + Uridine  (cytosol)
   Genes: k141_148_79 or k141_233_29 or k141_34_13 or k141_52_85 or k141_77_84 or k141_93_103

47. Uridine kinase  ATPUridine (URIK1), EC 2.7.1.213, 2.7.1.48
   ATP + Uridine → ADP + H+ + UMP  (cytosol)
   Genes: k141_38_39

48. UMP kinase (UMPK), EC 2.7.4.14, 2.7.4.22, 2.7.4.4
   ATP + UMP ⇌ ADP + UDP  (cytosol)
   Genes: k141_110_88 or k141_206_35 or k141_77_249 or (k141_110_88 and k141_206_35)

49. Uridine kinase (GTP:Uridine) (URIK2), EC 2.7.1.48
   GTP + Uridine → GDP + H+ + UMP  (cytosol)
   Genes: k141_38_39

50. Insosine kinase (INSK), EC 2.7.1.73
   ATP + Inosine → ADP + H+ + IMP  (cytosol)
   Genes: k141_34_16

51. Ap4A synthetase (AP4AS), EC 2.7.7
   2 ATP + H+ → P1,P4-Bis(5'-adenosyl) tetraphosphate + Diphosphate  (cytosol)
   Genes: k141_50_11 or k141_61_31

52. Ap4A hydrolase (AP4AH), EC 3.6.1.41
   P1,P4-Bis(5'-adenosyl) tetraphosphate + H2O → 2 ADP + 2 H+  (cytosol)
   Genes: k141_77_167

53. ATP amine hydrolysis (spontaneous) (ATPHs), EC 3.5.4.17, 3.5.4.18
   ATP + H2O + H+ → ITP + Ammonium  (cytosol)
   Genes: none (spontaneous)

54. Adentylate kinase (ITP) (ADK4)
   AMP + ITP ⇌ ADP + IDP  (cytosol)
   Genes: k141_34_19

55. Nucleoside-triphosphatase (ITP) (NTP10), EC 3.6.1.5
   H2O + ITP → H+ + IDP + Phosphate  (cytosol)
   Genes: k141_52_28 or k141_77_107

56. Nucleoside triphosphate pyrophosphorylase (itp) (NTPP9), EC 3.6.1.-, 3.6.1.8, 3.6.1.9
   H2O + ITP → H+ + IMP + Diphosphate  (cytosol)
   Genes: k141_143_84 or k141_61_96

57. Cytosine deaminase (CSND), EC 3.5.4.1
   Cytosine + H2O + H+ → Ammonium + Uracil  (cytosol)
   Genes: k141_103_35 or k141_198_56

58. Cytidylate kinase (CMP) (CYTK1), EC 2.7.4.14, 2.7.4.25
   ATP + CMP ⇌ ADP + CDP  (cytosol)
   Genes: k141_110_88 or k141_77_249

59. CDP phosphohydrolase (CDPPH), EC 3.6.1.5, 3.6.1.6
   CDP + H2O → CMP + H+ + Phosphate  (cytosol)
   Genes: k141_117_82

60. Nucleoside-diphosphate kinase (ATP:CDP) (NDPK3), EC 2.7.4.6
   ATP + CDP ⇌ ADP + CTP  (cytosol)
   Genes: k141_187_289 or k141_198_15 or k141_34_19

61. Nucleoside-triphosphatase (CTP) (NTP5), EC 3.6.1.15, 3.6.1.5
   CTP + H2O → CDP + H+ + Phosphate  (cytosol)
   Genes: k141_117_109 or k141_52_28

62. Pyruvate kinase(4) (PYK4), EC 2.7.1.40
   CDP + H+ + Phosphoenolpyruvate → CTP + Pyruvate  (cytosol)
   Genes: k141_187_108 or k141_187_289

63. Nucleoside triphosphate pyrophosphorylase (ctp) (NTPP4), EC 3.6.1.65, 3.6.1.8, 3.6.1.9
   CTP + H2O → CMP + H+ + Diphosphate  (cytosol)
   Genes: k141_143_84 or k141_187_202

64. Ribonucleoside triphosphate reductase  CTP (RNTR3), EC 1.17.4.2
   CTP + Reduced thioredoxin → DCTP + H2O + Oxidized thioredoxin  (cytosol)
   Genes: k141_195_17 or k141_52_108 or k141_60_10

65. DCTP deaminase (DCTPD), EC 3.5.4.13
   DCTP + H2O + H+ → DUTP + Ammonium  (cytosol)
   Genes: k141_38_38

66. DUTP diphosphatase (DUTPDP), EC 3.6.1.-, 3.6.1.23, 3.6.1.9
   DUTP + H2O → DUMP + H+ + Diphosphate  (cytosol)
   Genes: k141_10_5 or k141_117_105 or k141_143_84

67. 5'-nucleotidase (dUMP) (NTD1), EC 3.1.3.5, 3.1.3.89
   DUMP + H2O → Deoxyuridine + Phosphate  (cytosol)
   Genes: k141_10_44 or k141_233_29 or k141_52_85 or k141_77_84

68. Deoxyuridine kinase (ATP:Deoxyuridine) (DURIK1), EC 2.7.1.145, 2.7.1.21
   ATP + Deoxyuridine → ADP + DUMP + H+  (cytosol)
   Genes: k141_136_53

69. Thymidylate synthase (TMDS), EC 2.1.1.45
   DUMP + 5,10-Methylenetetrahydrofolate → 7,8-Dihydrofolate + DTMP  (cytosol)
   Genes: k141_143_41

70. DTMP kinase (DTMPK), EC 2.7.4.12, 2.7.4.13, 2.7.4.9
   ATP + DTMP ⇌ ADP + DTDP  (cytosol)
   Genes: k141_207_63

71. Nucleoside-diphosphate kinase (ATP:dTDP) (NDPK4), EC 2.7.4.6
   ATP + DTDP ⇌ ADP + DTTP  (cytosol)
   Genes: k141_198_15 or k141_34_19

72. Nucleoside triphosphate pyrophosphorylase (dttp) (NTPP7), EC 3.6.1.19, 3.6.1.9
   DTTP + H2O → DTMP + H+ + Diphosphate  (cytosol)
   Genes: k141_10_5 or k141_143_84 or k141_215_35

73. 5'-nucleotidase (dTMP) (NTD5), EC 3.1.3.35, 3.1.3.5, 3.1.3.89
   DTMP + H2O → Phosphate + Thymidine  (cytosol)
   Genes: k141_10_44 or k141_148_79 or k141_233_29 or k141_52_85 or k141_77_84

74. Thymidine kinase (ATP:thymidine) (TMDK1), EC 2.7.1.145, 2.7.1.21
   ATP + Thymidine → ADP + DTMP + H+  (cytosol)
   Genes: k141_136_53

75. RE2954 (PYK6)
   DTDP + H+ + Phosphoenolpyruvate → DTTP + Pyruvate  (cytosol)
   Genes: k141_187_108

76. Uridylate kinase (dUMP) (URIDK2r), EC 2.7.4.13, 2.7.4.4, 2.7.4.9
   ATP + DUMP ⇌ ADP + DUDP  (cytosol)
   Genes: k141_110_88 or k141_206_35 or k141_207_63

77. Nucleoside-diphosphate kinase (ATP:dUDP) (NDPK6), EC 2.7.4.6
   ATP + DUDP ⇌ ADP + DUTP  (cytosol)
   Genes: k141_198_15 or k141_34_19

78. Nucleoside-diphosphate kinase (ATP:dCDP) (NDPK7), EC 2.7.4.6
   ATP + DCDP ⇌ ADP + DCTP  (cytosol)
   Genes: k141_198_15 or k141_34_19

79. Nucleoside triphosphate pyrophosphorylase (dctp) (NTPP3), EC 3.6.1.12, 3.6.1.65, 3.6.1.9
   DCTP + H2O → DCMP + H+ + Diphosphate  (cytosol)
   Genes: k141_10_5 or k141_143_84 or k141_187_202

80. Cytidylate kinase (dCMP) (CYTK2), EC 2.7.4.13, 2.7.4.14, 2.7.4.25
   ATP + DCMP ⇌ ADP + DCDP  (cytosol)
   Genes: k141_110_88

81. 5'-nucleotidase (dCMP) (NTD3), EC 3.1.3.5, 3.1.3.89
   DCMP + H2O → Deoxycytidine + Phosphate  (cytosol)
   Genes: k141_10_44 or k141_148_79 or k141_233_29 or k141_52_85

82. Deoxycytidine deaminase (DCYTD), EC 3.5.4.5
   Deoxycytidine + H2O + H+ → Deoxyuridine + Ammonium  (cytosol)
   Genes: k141_243_112

83. Ribonucleoside-triphosphate reductase (CTP) (flavodoxin) (RNTR3c)
   CTP + Flavodoxin (reduced) - obsolete → DCTP + Flavodoxin (oxidized) - obsolete + H2O  (cytosol)
   Genes: (k141_52_108 and k141_61_36) or (k141_52_108 and k141_93_94) or (k141_148_56 and k141_52_107 and k141_52_108 and k141_61_36) or (k141_148_56 and k141_52_107 and k141_52_108 and k141_93_94)

84. Ribonucleoside-diphosphate reductase (CDP) (RNDR3), EC 1.17.4.1
   CDP + Reduced thioredoxin → DCDP + H2O + Oxidized thioredoxin  (cytosol)
   Genes: k141_195_17 or k141_41_6 or (k141_195_17 and k141_243_17) or (k141_243_16 and k141_243_17) or (k141_243_17 and k141_41_6) or (k141_243_17 and k141_55_9) or (k141_60_8 and k141_60_9) or (k141_195_17 and k141_243_16 and k141_243_17) or (k141_243_16 and k141_243_17 and k141_41_6) or (k141_60_10 and k141_60_8 and k141_60_9)

85. Ribonucleoside-diphosphate reductase (CDP) (glutaredoxin) (RNDR3b)
   CDP + Glutaredoxin (reduced) → DCDP + Glutaredoxin (oxidized) + H2O  (cytosol)
   Genes: k141_187_311 or (k141_117_78 and k141_60_8 and k141_60_9) or (k141_187_311 and k141_60_8 and k141_60_9) or (k141_207_98 and k141_60_8 and k141_60_9) or (k141_236_80 and k141_60_8 and k141_60_9)

86. Diguanylate cyclase (DGUNC)
   2 GTP → Cyclic diguanosine monophosphate + 2 Diphosphate  (cytosol)
   Genes: k141_103_75 or k141_187_169 or k141_187_176 or k141_187_177 or k141_187_18 or k141_207_129 or k141_234_20 or k141_237_35 or k141_237_42 or k141_237_43 or k141_31_37 or k141_31_95 or k141_32_47 or k141_32_82 or k141_38_40

87. GTP diphosphohydrolase (GTPH1), EC 3.6.1.5
   GTP + 2 H2O → GMP + 2 H+ + 2 Phosphate  (cytosol)
   Genes: k141_117_116

88. GTP amine hydrolysis (spontaneous) (GTPHs)
   GTP + H2O + H+ → Ammonium + XTP  (cytosol)
   Genes: none (spontaneous)

89. Nucleoside triphosphate pyrophosphorylase (xtp) (NTPP11), EC 3.6.1.-, 3.6.1.66
   H2O + XTP → H+ + Diphosphate + Xanthosine 5'-phosphate  (cytosol)
   Genes: k141_143_84 or k141_61_96

90. Guanylate cyclase (GUACYC), EC 4.6.1.1, 4.6.1.2
   GTP → 3',5'-Cyclic GMP + Diphosphate  (cytosol)
   Genes: k141_161_7 or k141_31_37 or k141_31_95 or k141_32_47 or k141_77_3

91. 3',5'-cyclic-nucleotide phosphodiesterase (PDE4), EC 3.1.4.17, 3.1.4.35
   3',5'-Cyclic GMP + H2O → GMP + H+  (cytosol)
   Genes: k141_108_2 or k141_31_37 or k141_32_81 or k141_38_40

92. Linear diguanylate phosphodiesterase (LDGUNPD)
   5-Phosphoguanylyl(3->5)guanosine + H2O → 2 GMP + H+  (cytosol)
   Genes: k141_31_37

93. Nucleoside diphosphatase  GDP (NDP3), EC 3.6.1.42, 3.6.1.5, 3.6.1.6
   GDP + H2O → GMP + H+ + Phosphate  (cytosol)
   Genes: k141_117_82 or k141_207_5

94. Nucleoside diphosphatase  UDP (NDP7), EC 3.1.3.2, 3.6.1.5, 3.6.1.6, 3.6.1.9
   H2O + UDP → H+ + Phosphate + UMP  (cytosol)
   Genes: k141_117_82

95. Nucleoside-diphosphate kinase (ATP:GDP) (NDPK1), EC 2.7.4.6
   ATP + GDP ⇌ ADP + GTP  (cytosol)
   Genes: k141_187_289 or k141_198_15 or k141_34_19

96. Nucleoside-diphosphate kinase (ATP:UDP) (NDPK2), EC 2.7.4.6
   ATP + UDP ⇌ ADP + UTP  (cytosol)
   Genes: k141_198_15 or k141_34_19

97. Nucleoside triphosphate pyrophosphorylase (utp) (NTPP8), EC 3.6.1.8, 3.6.1.9
   H2O + UTP → H+ + Diphosphate + UMP  (cytosol)
   Genes: k141_143_84 or k141_215_35

98. Ribonucleoside triphosphate reductase  UTP (RNTR4), EC 1.17.4.2
   Reduced thioredoxin + UTP → DUTP + H2O + Oxidized thioredoxin  (cytosol)
   Genes: k141_195_17 or k141_52_108 or k141_60_10

99. Ribonucleoside-triphosphate reductase (UTP) (flavodoxin) (RNTR4c)
   Flavodoxin (reduced) - obsolete + UTP → DUTP + Flavodoxin (oxidized) - obsolete + H2O  (cytosol)
   Genes: (k141_52_108 and k141_61_36) or (k141_52_108 and k141_93_94) or (k141_148_56 and k141_52_107 and k141_52_108 and k141_61_36) or (k141_148_56 and k141_52_107 and k141_52_108 and k141_93_94)

100. Nicotinate-nucleotide adenylyltransferase (NNATr), EC 2.7.7.1, 2.7.7.18
   ATP + H+ + Nicotinate D-ribonucleotide ⇌ Deamino-NAD+ + Diphosphate  (cytosol)
   Genes: k141_93_121

101. 5'-nucleotidase (XMP) (NTD10pp), EC 3.1.3.5
   H2O + Xanthosine 5'-phosphate → Phosphate + Xanthosine  (periplasm)
   Genes: k141_34_13 or k141_84_32

102. 5'-nucleotidase (IMP) (NTD11pp), EC 3.1.3.5, 3.1.3.99
   H2O + IMP → Inosine + Phosphate  (periplasm)
   Genes: k141_34_13 or k141_84_32

103. 5'-nucleotidase (dIMP) (periplasm) (NTD12pp)
   DIMP C10H12N4O7P + H2O → Deoxyinosine + Phosphate  (periplasm)
   Genes: k141_34_13 or k141_84_32

104. 5'-nucleotidase (dUMP) (NTD1pp), EC 3.1.3.5, 3.1.3.89
   DUMP + H2O → Deoxyuridine + Phosphate  (periplasm)
   Genes: k141_34_13 or k141_84_32

105. 5'-nucleotidase (UMP) (NTD2pp), EC 3.1.3.5
   H2O + UMP → Phosphate + Uridine  (periplasm)
   Genes: k141_103_73 or k141_34_13 or k141_84_32

106. 5'-nucleotidase (dCMP) (NTD3pp), EC 3.1.3.5, 3.1.3.89
   DCMP + H2O → Deoxycytidine + Phosphate  (periplasm)
   Genes: k141_34_13 or k141_84_32

107. 5'-nucleotidase (CMP) (NTD4), EC 3.1.3.5, 3.1.3.91
   CMP + H2O → Cytidine + Phosphate  (cytosol)
   Genes: k141_148_79 or k141_233_29 or k141_34_13 or k141_52_85 or k141_93_103

108. Cytidine deaminase (CYTD), EC 3.5.4.5
   Cytidine + H2O + H+ → Ammonium + Uridine  (cytosol)
   Genes: k141_243_112

109. ATP:cytidine 5'-phosphotransferase (CYTDK1), EC 2.7.1.213, 2.7.1.48
   ATP + Cytidine → ADP + CMP + H+  (cytosol)
   Genes: k141_38_39

110. Cytidine kinase (GTP) (CYTDK2), EC 2.7.1.213, 2.7.1.48
   Cytidine + GTP → CMP + GDP + H+  (cytosol)
   Genes: k141_38_39

111. 5'-nucleotidase (CMP) (NTD4pp), EC 3.1.3.5, 3.1.3.91
   CMP + H2O → Cytidine + Phosphate  (periplasm)
   Genes: k141_103_73 or k141_34_13 or k141_84_32

112. 5'-nucleotidase (dTMP) (NTD5pp), EC 3.1.3.35, 3.1.3.5, 3.1.3.89
   DTMP + H2O → Phosphate + Thymidine  (periplasm)
   Genes: k141_34_13 or k141_84_32

113. 5'-nucleotidase (dAMP) (NTD6pp), EC 3.1.3.5, 3.1.3.89
   DAMP + H2O → Deoxyadenosine + Phosphate  (periplasm)
   Genes: k141_34_13 or k141_84_32

114. 5'-nucleotidase (AMP) (NTD7), EC 3.1.3.5
   AMP + H2O → Adenosine + Phosphate  (cytosol)
   Genes: k141_124_57 or k141_148_77 or k141_148_79 or k141_233_29 or k141_34_13 or k141_52_85 or k141_93_103

115. Adenosine deaminase (ADA), EC 3.5.4.4
   Adenosine + H2O + H+ → Inosine + Ammonium  (cytosol)
   Genes: k141_163_4 or k141_198_56

116. Adenosine kinase (ADNK1), EC 2.7.1.20, 2.7.1.74
   Adenosine + ATP → ADP + AMP + H+  (cytosol)
   Genes: k141_187_190 or k141_34_19

117. 5'-nucleotidase (AMP) (NTD7pp), EC 3.1.3.5
   AMP + H2O → Adenosine + Phosphate  (periplasm)
   Genes: k141_103_73 or k141_34_13 or k141_84_32

118. 5'-nucleotidase (dGMP) (NTD8pp), EC 3.1.3.5, 3.1.3.89
   DGMP + H2O → Deoxyguanosine + Phosphate  (periplasm)
   Genes: k141_34_13 or k141_84_32

119. 5'-nucleotidase (GMP) (NTD9pp), EC 3.1.3.5
   GMP + H2O → Guanosine + Phosphate  (periplasm)
   Genes: k141_103_73 or k141_34_13 or k141_84_32

120. Nucleoside-triphosphatase (GTP) (NTP3), EC 3.6.1.15, 3.6.1.5, 3.6.5.1, 3.6.5.2, 3.6.5.3, 3.6.5.4, 3.6.5.5, 3.6.5.6
   GTP + H2O → GDP + H+ + Phosphate  (cytosol)
   Genes: k141_117_58 or k141_124_2 or k141_233_12 or k141_243_80 or k141_52_28 or k141_52_37 or k141_61_56 or k141_77_58 or (k141_124_2 and k141_40_4 and k141_61_96)

121. Nucleoside-triphosphatase (GTP) (periplasm) (NTP3pp), EC 3.6.1.15, 3.6.1.5, 3.6.5.1, 3.6.5.2, 3.6.5.3, 3.6.5.4, 3.6.5.5, 3.6.5.6
   GTP + H2O → GDP + H+ + Phosphate  (periplasm)
   Genes: k141_110_18

122. Nucleoside triphosphate pyrophosphorylase (gtp) (NTPP2), EC 3.6.1.-, 3.6.1.8, 3.6.1.9
   GTP + H2O → GMP + H+ + Diphosphate  (cytosol)
   Genes: k141_143_84 or k141_77_216 or (k141_60_8 and k141_60_9)

123. Nucleoside triphosphate pyrophosphorylase (atp) (NTPP6), EC 3.6.1.8, 3.6.1.9
   ATP + H2O → AMP + H+ + Diphosphate  (cytosol)
   Genes: k141_143_84 or k141_62_4

124. Nucleoside triphosphate tripolyhydrolase (NTPTP2)
   GTP + H2O → Guanosine + Inorganic triphosphate  (cytosol)
   Genes: k141_206_26

125. Pyruvate kinase(2) (PYK2), EC 2.7.1.40
   H+ + Phosphoenolpyruvate + UDP → Pyruvate + UTP  (cytosol)
   Genes: k141_187_108 or k141_187_289

126. Pyruvate kinase(3) (PYK3), EC 2.7.1.40
   GDP + H+ + Phosphoenolpyruvate → GTP + Pyruvate  (cytosol)
   Genes: k141_187_108 or k141_187_289

127. Ribonucleoside-diphosphate reductase (ADP) (RNDR1), EC 1.17.4.1
   ADP + Reduced thioredoxin → DADP + H2O + Oxidized thioredoxin  (cytosol)
   Genes: k141_195_17 or k141_41_6 or (k141_195_17 and k141_243_17) or (k141_243_16 and k141_243_17) or (k141_243_17 and k141_41_6) or (k141_243_17 and k141_55_9) or (k141_60_8 and k141_60_9) or (k141_195_17 and k141_243_16 and k141_243_17) or (k141_243_16 and k141_243_17 and k141_41_6) or (k141_60_10 and k141_60_8 and k141_60_9)

128. Deoxyadenylate kinase (DADK), EC 2.7.4.11, 2.7.4.13, 2.7.4.3
   ATP + DAMP ⇌ ADP + DADP  (cytosol)
   Genes: k141_34_19

129. Nucleoside-diphosphate kinase (ATP:dADP) (NDPK8), EC 2.7.4.6
   ATP + DADP ⇌ ADP + DATP  (cytosol)
   Genes: k141_198_15 or k141_34_19

130. DATP amine hydrolysis (spontaneous) (DATPHs)
   DATP + H2O + H+ → DITP(4-) + Ammonium  (cytosol)
   Genes: none (spontaneous)

131. Nucleoside-triphosphatase (dITP) (NTP11)
   DITP(4-) + H2O → DIDP; 2'-deoxyinosine-5'-diphosphate(3-) + H+ + Phosphate  (cytosol)
   Genes: k141_61_96 or k141_77_107

132. Nucleoside triphosphate pyrophosphorylase (ditp) (NTPP10), EC 3.6.1.-, 3.6.1.66
   DITP(4-) + H2O → DIMP C10H12N4O7P + H+ + Diphosphate  (cytosol)
   Genes: k141_143_84 or k141_61_96

133. 5'-nucleotidase (dIMP) (NTD12)
   DIMP C10H12N4O7P + H2O → Deoxyinosine + Phosphate  (cytosol)
   Genes: k141_10_44 or k141_124_57 or k141_233_29

134. Nucleoside triphosphate pyrophosphorylase (datp) (NTPP5), EC 3.6.1.19, 3.6.1.9
   DATP + H2O → DAMP + H+ + Diphosphate  (cytosol)
   Genes: k141_143_84 or k141_187_97

135. 5'-nucleotidase (dAMP) (NTD6), EC 3.1.3.5, 3.1.3.89
   DAMP + H2O → Deoxyadenosine + Phosphate  (cytosol)
   Genes: k141_10_44 or k141_148_77 or k141_148_79 or k141_233_29 or k141_52_85

136. Deoxyadenosine deaminase (DADA), EC 3.5.4.4
   Deoxyadenosine + H2O + H+ → Deoxyinosine + Ammonium  (cytosol)
   Genes: k141_163_4 or k141_198_56

137. Ribonucleoside-diphosphate reductase (ADP) (glutaredoxin) (RNDR1b)
   ADP + Glutaredoxin (reduced) → DADP + Glutaredoxin (oxidized) + H2O  (cytosol)
   Genes: k141_187_311 or (k141_117_78 and k141_60_8 and k141_60_9) or (k141_187_311 and k141_60_8 and k141_60_9) or (k141_207_98 and k141_60_8 and k141_60_9) or (k141_236_80 and k141_60_8 and k141_60_9)

138. Ribonucleoside-diphosphate reductase (GDP) (RNDR2), EC 1.17.4.1
   GDP + Reduced thioredoxin → DGDP + H2O + Oxidized thioredoxin  (cytosol)
   Genes: k141_195_17 or k141_41_6 or (k141_195_17 and k141_243_17) or (k141_243_16 and k141_243_17) or (k141_243_17 and k141_41_6) or (k141_243_17 and k141_55_9) or (k141_60_8 and k141_60_9) or (k141_195_17 and k141_243_16 and k141_243_17) or (k141_243_16 and k141_243_17 and k141_41_6) or (k141_60_10 and k141_60_8 and k141_60_9)

139. Deoxyguanylate kinase (dGMP:ATP) (DGK1), EC 2.7.4.12, 2.7.4.13, 2.7.4.8
   ATP + DGMP ⇌ ADP + DGDP  (cytosol)
   Genes: k141_117_114

140. Nucleoside-diphosphate kinase (ATP:dGDP) (NDPK5), EC 2.7.4.6
   ATP + DGDP ⇌ ADP + DGTP  (cytosol)
   Genes: k141_198_15 or k141_34_19

141. Nucleoside triphosphate pyrophosphorylase (dgtp) (NTPP1), EC 3.6.1.-, 3.6.1.19, 3.6.1.9
   DGTP + H2O → DGMP + H+ + Diphosphate  (cytosol)
   Genes: k141_143_84 or k141_77_216

142. 5'-nucleotidase (dGMP) (NTD8), EC 3.1.3.5, 3.1.3.89
   DGMP + H2O → Deoxyguanosine + Phosphate  (cytosol)
   Genes: k141_10_44 or k141_124_57 or k141_148_77 or k141_148_79 or k141_233_29 or k141_52_85

143. Nucleoside triphosphate tripolyhydrolase (NTPTP1), EC 3.1.5.1
   DGTP + H2O → Deoxyguanosine + Inorganic triphosphate  (cytosol)
   Genes: k141_206_26

144. Ribonucleoside-diphosphate reductase (GDP) (glutaredoxin) (RNDR2b)
   GDP + Glutaredoxin (reduced) → DGDP + Glutaredoxin (oxidized) + H2O  (cytosol)
   Genes: k141_187_311 or (k141_117_78 and k141_60_8 and k141_60_9) or (k141_187_311 and k141_60_8 and k141_60_9) or (k141_207_98 and k141_60_8 and k141_60_9) or (k141_236_80 and k141_60_8 and k141_60_9)

145. Ribonucleoside-diphosphate reductase (UDP) (RNDR4), EC 1.17.4.1
   Reduced thioredoxin + UDP → DUDP + H2O + Oxidized thioredoxin  (cytosol)
   Genes: k141_143_84 or k141_195_17 or k141_41_6 or (k141_195_17 and k141_243_17) or (k141_243_16 and k141_243_17) or (k141_243_17 and k141_41_6) or (k141_243_17 and k141_55_9) or (k141_60_8 and k141_60_9) or (k141_195_17 and k141_243_16 and k141_243_17) or (k141_243_16 and k141_243_17 and k141_41_6) or (k141_60_10 and k141_60_8 and k141_60_9)

146. Ribonucleoside-diphosphate reductase (UDP) (glutaredoxin) (RNDR4b)
   Glutaredoxin (reduced) + UDP → DUDP + Glutaredoxin (oxidized) + H2O  (cytosol)
   Genes: k141_187_311 or (k141_117_78 and k141_60_8 and k141_60_9) or (k141_187_311 and k141_60_8 and k141_60_9) or (k141_207_98 and k141_60_8 and k141_60_9) or (k141_236_80 and k141_60_8 and k141_60_9)

147. Ribonucleoside triphosphate reductase  ATP (RNTR1), EC 1.17.4.2
   ATP + Reduced thioredoxin → DATP + H2O + Oxidized thioredoxin  (cytosol)
   Genes: k141_195_17 or k141_52_108 or k141_60_10

148. Ribonucleoside-triphosphate reductase (ATP) (flavodoxin) (RNTR1c)
   ATP + Flavodoxin (reduced) - obsolete → DATP + Flavodoxin (oxidized) - obsolete + H2O  (cytosol)
   Genes: (k141_52_108 and k141_61_36) or (k141_52_108 and k141_93_94) or (k141_148_56 and k141_52_107 and k141_52_108 and k141_61_36) or (k141_148_56 and k141_52_107 and k141_52_108 and k141_93_94)

149. Ribonucleoside triphosphate reductase  GTP (RNTR2), EC 1.17.4.2
   GTP + Reduced thioredoxin → DGTP + H2O + Oxidized thioredoxin  (cytosol)
   Genes: k141_195_17 or k141_52_108 or k141_60_10

150. Ribonucleoside-triphosphate reductase (GTP) (flavodoxin) (RNTR2c)
   Flavodoxin (reduced) - obsolete + GTP → DGTP + Flavodoxin (oxidized) - obsolete + H2O  (cytosol)
   Genes: (k141_52_108 and k141_61_36) or (k141_52_108 and k141_93_94) or (k141_148_56 and k141_52_107 and k141_52_108 and k141_61_36) or (k141_148_56 and k141_52_107 and k141_52_108 and k141_93_94)

Genes: k141_52_85, k141_207_144, k141_103_73, k141_233_29, k141_163_4, k141_198_56, k141_109_37, k141_34_19, k141_109_33, k141_195_39, k141_187_190, k141_34_24, k141_77_240, k141_67_22, k141_77_167, k141_50_11, k141_61_31, k141_117_82, k141_103_35, k141_243_112, k141_38_39, k141_110_88, k141_77_249, k141_38_38, k141_117_114, k141_103_75, k141_187_169, k141_187_176, k141_187_177, k141_187_18, k141_207_129, k141_234_20, k141_237_35, k141_237_42, k141_237_43, k141_31_37, k141_31_95, k141_32_47, k141_32_82, k141_38_40, k141_207_63, k141_243_108, k141_243_109, k141_136_53, k141_105_3, k141_65_100, k141_77_94, k141_77_96, k141_10_5, k141_117_105, k141_143_84, k141_34_16, k141_117_116, k141_161_7, k141_77_3, k141_61_24, k141_200_30, k141_61_16, k141_61_22, k141_61_7, k141_61_8, k141_61_9, k141_61_21, k141_243_92, k141_77_146, k141_93_116, k141_207_5, k141_187_289, k141_198_15, k141_93_121, k141_10_44, k141_77_84, k141_148_77, k141_148_79, k141_34_13, k141_84_32, k141_124_57, k141_93_103, k141_52_28, k141_77_107, k141_61_96, k141_117_58, k141_124_2, k141_233_12, k141_243_80, k141_52_37, k141_61_56, k141_77_58, k141_40_4, k141_110_18, k141_117_109, k141_77_216, k141_60_8, k141_60_9, k141_187_202, k141_187_97, k141_62_4, k141_215_35, k141_206_26, k141_32_81, k141_33_34, k141_108_2, k141_207_143, k141_187_108, k141_207_146, k141_207_141, k141_195_17, k141_41_6, k141_243_17, k141_243_16, k141_55_9, k141_60_10, k141_187_311, k141_117_78, k141_207_98, k141_236_80, k141_52_108, k141_61_36, k141_93_94, k141_148_56, k141_52_107, k141_143_41, k141_206_35, k141_65_12, k141_207_142